One subsystem of Co-Culture Model (esig626/Metabolic_Networks), a genome-scale metabolic model of an organism or community that the file does not name: 4 reactions.
The model file names no subsystems; reactions are grouped by the subsystem or pathway that their identifiers have in BiGG, VMH, KEGG or MetaCyc, so a group may be only a fragment of its pathway.

reaction | equation | compartment | EC | gene rule | PMID
Previtamin D3 formation | Cholesta-5,7-dien-3beta-ol ⇌ Previtamin D3 | cytoplasm | - | - | -
Tachysterol 3 formation | Previtamin D3 ⇌ Tachysterol 3 | cytoplasm | - | - | -
Vitamin D3 formation | Previtamin D3 ⇌ Calciol; (+)-Vitamin D3 | cytoplasm | - | - | -
Vitamin D-25-hydroxylase (D3) | H+ + NADPH + O2 + Calciol; (+)-Vitamin D3 ⇌ 25-Hydroxyvitamin D3 + H2O + NADP+ | mitochondrion | 1.14.13.159 | - | -

Subsystem: Vitamin D